One subsystem of Succinivibrio_dextrinosolvens (ChildrenGutMicrobialGEMs), a genome-scale metabolic model of Succinivibrio dextrinosolvens: 9 reactions.

1. N-Succinyl-LL-2,6-diaminoheptanedioate amidohydrolase, EC 3.5.1.18
   H2O + N-Succinyl-L-2,6-diaminopimelate <=> Succinate + LL-2,6-Diaminopimelate  (cytosol)
   KEGG R02734

2. LL-2,6-Diaminoheptanedioate 2-epimerase, EC 5.1.1.7
   LL-2,6-Diaminopimelate <=> meso-2,6-Diaminopimelate  (cytosol)
   KEGG R02735

3. meso-2,6-diaminoheptanedioate:NADP+ oxidoreductase (deaminating), EC 1.4.1.16
   H2O + NADP + meso-2,6-Diaminopimelate <=> H+ + NADPH + NH3 + L-2-Amino-6-oxopimelate  (cytosol)
   KEGG R02755

4. rxn03012, EC 3.5.99.-
   L-2-Amino-6-oxopimelate => H+ + H2O + tetrahydrodipicolinate  (cytosol)
   Genes: unknown gene
   KEGG R04336

5. UDP-N-acetylmuramoyl-L-alanyl-D-glutamate:meso-2,6-, EC 6.3.2.13
   ATP + meso-2,6-Diaminopimelate + UDP-N-acetylmuramoyl-L-alanyl-D-glutamate => H+ + ADP + Phosphate + UDP-N-acetylmuramoyl-L-alanyl-D-gamma-glutamyl-meso-2-6-diaminopimelate  (cytosol)
   KEGG R02788

6. UDP-N-acetylmuramoyl-L-alanyl-D-glutamyl-meso-2,6-, EC 6.3.2.10
   ATP + UDP-N-acetylmuramoyl-L-alanyl-D-gamma-glutamyl-meso-2-6-diaminopimelate + Ala-Ala => H+ + ADP + Phosphate + UDP-N-acetylmuramoyl-L-alanyl-D-glutamyl-6-carboxy-L-lysyl-D-alanyl- D-alanine  (cytosol)
   KEGG R04617

7. meso-2,6-Diaminoheptanedioate carboxy-lyase, EC 4.1.1.20
   H+ + meso-2,6-Diaminopimelate <=> CO2 + L-Lysine  (cytosol)
   KEGG R00451

8. N6-Acetyl-LL-2,6-diaminoheptanedioate amidohydrolase, EC 3.5.1.47
   H2O + N-acetyl-LL-2,6-diaminopimelate <=> Acetate + LL-2,6-Diaminopimelate  (cytosol)
   KEGG R02733

9. N-Succinyl-L-2,6-diaminoheptanedioate:2-ocoglytarate, EC 2.6.1.17
   2-Oxoglutarate + N-Succinyl-L-2,6-diaminopimelate <=> L-Glutamate + N-Succinyl-L-2-amino-6-oxopimelate  (cytosol)
   KEGG R04475

Subsystem: Lysine biosynthesis